One subsystem of iHsaEC21 (MSBIDynamics/HMPV-Host-VBOF), a genome-scale metabolic model of an organism or community that the file does not name: 9 reactions and 13 genes.
The model file names no subsystems; reactions are grouped by the subsystem or pathway that their identifiers have in BiGG, VMH, KEGG or MetaCyc, so a group may be only a fragment of its pathway.

1. RXN-10618, EC 2.4.1.17
   3,3',5-triiodothyroacetate + UDP-D-glucuronate ⇌ triiodothyroacetate ester glucuronide + UDP  (CCO-CYTOSOL)
   Genes: UGT1A1 [G66_47652] or UGT1A6 [G66_47591] or UGT1A3 [G66_47559] or HS17724 or HS16233 or UGT1A4 [HS11970] or UGT1A5 [HS09519] or B3GAT2 [HS03557] or B3GAT1 [HS03272] or UGT2B11 [HS10271]

2. RXN-10619, EC 2.4.1.17
   3,3',5-triiodothyroacetate + UDP-D-glucuronate ⇌ triiodothyroacetate ether glucuronide + UDP + H+  (CCO-CYTOSOL)
   Genes: UGT1A1 [G66_47652] or UGT1A6 [G66_47591] or UGT1A3 [G66_47559] or HS17724 or HS16233 or UGT1A4 [HS11970] or UGT1A5 [HS09519] or B3GAT2 [HS03557] or B3GAT1 [HS03272] or UGT2B11 [HS10271]

3. RXN-10609, EC 2.4.1.17
   3,5,3'-triiodo-L-thyronine + UDP-D-glucuronate ⇌ 3,5,3'-triiodo-L-thyronine acyl beta-D-glucuronide + UDP + H+  (CCO-CYTOSOL)
   Genes: UGT1A1 [G66_47652] or UGT1A6 [G66_47591] or UGT1A3 [G66_47559] or HS17724 or HS16233 or UGT1A4 [HS11970] or UGT1A5 [HS09519] or B3GAT2 [HS03557] or B3GAT1 [HS03272] or UGT2B11 [HS10271]

4. RXN-10607, EC 2.4.1.17
   3,5,3'-triiodo-L-thyronine + UDP-D-glucuronate ⇌ 3,5,3'-triiodo-L-thyronine phenolic beta-D-glucuronide + UDP + H+  (CCO-CYTOSOL)
   Genes: UGT1A1 [G66_47652] or UGT1A6 [G66_47591] or UGT1A3 [G66_47559] or HS17724 or HS16233 or UGT1A4 [HS11970] or UGT1A5 [HS09519] or B3GAT2 [HS03557] or B3GAT1 [HS03272] or UGT2B11 [HS10271] or UGT1A8 [HS10706]

5. RXN-10608, EC 2.4.1.17
   L-thyroxine + UDP-D-glucuronate ⇌ L-thyroxine acyl beta-D-glucuronide + UDP + H+  (CCO-CYTOSOL)
   Genes: UGT1A1 [G66_47652] or UGT1A6 [G66_47591] or UGT1A3 [G66_47559] or HS17724 or HS16233 or UGT1A4 [HS11970] or UGT1A5 [HS09519] or B3GAT2 [HS03557] or B3GAT1 [HS03272] or UGT2B11 [HS10271]

6. RXN-10606, EC 2.4.1.17
   L-thyroxine + UDP-D-glucuronate ⇌ L-thyroxine phenolic beta-D-glucuronide + UDP + H+  (CCO-CYTOSOL)
   Genes: UGT1A1 [G66_47652] or UGT1A6 [G66_47591] or UGT1A3 [G66_47559] or HS17724 or HS16233 or UGT1A4 [HS11970] or UGT1A5 [HS09519] or B3GAT2 [HS03557] or B3GAT1 [HS03272] or UGT2B11 [HS10271]

7. RXN-10614, EC 2.8.2.1
   L-thyroxine + 3'-Phosphoadenylyl sulfate ⇌ thyroxine sulfate + Adenosine 3',5'-bisphosphate + H+  (CCO-CYTOSOL)
   Genes: SULT1A2 [HS11091] or SULT1A1 [HS09898]

8. RXN-10617, EC 2.4.1.17
   tetraiodothyroacetate + UDP-D-glucuronate ⇌ tetraiodothyroacetate ester glucuronide + UDP  (CCO-CYTOSOL)
   Genes: UGT1A1 [G66_47652] or UGT1A6 [G66_47591] or UGT1A3 [G66_47559] or HS17724 or HS16233 or UGT1A4 [HS11970] or UGT1A5 [HS09519] or B3GAT2 [HS03557] or B3GAT1 [HS03272] or UGT2B11 [HS10271]

9. RXN-10616, EC 2.4.1.17
   tetraiodothyroacetate + UDP-D-glucuronate ⇌ tetraiodothyroacetate ether glucuronide + UDP + H+  (CCO-CYTOSOL)
   Genes: UGT1A1 [G66_47652] or UGT1A6 [G66_47591] or UGT1A3 [G66_47559] or HS17724 or HS16233 or UGT1A4 [HS11970] or UGT1A5 [HS09519] or B3GAT2 [HS03557] or B3GAT1 [HS03272] or UGT2B11 [HS10271]

Genes: UGT1A1, UGT1A6, UGT1A3, HS17724, HS16233, UGT1A4, UGT1A5, B3GAT2, B3GAT1, UGT2B11, UGT1A8, SULT1A2, SULT1A1

Subsystem: thyroid hormone metabolism II (via conjugation and/or degradation)